One subsystem of SRR9206111.asm1 (Gibbons-Lab/2021_microbiome_course_data), a genome-scale metabolic model of an organism or community that the file does not name: 15 reactions and 28 genes.
The model file names no subsystems; reactions are grouped by the subsystem or pathway that their identifiers have in BiGG, VMH, KEGG or MetaCyc, so a group may be only a fragment of its pathway.

1. Glucose 6-phosphate dehydrogenase, EC 1.1.1.363, 1.1.1.49
   D-Glucose 6-phosphate + Nicotinamide adenine dinucleotide phosphate <-> 6-phospho-D-glucono-1,5-lactone + H+ + Nicotinamide adenine dinucleotide phosphate - reduced  (cytosol)
   Genes: k141_48_7
   Rhea 15841, 15842; KEGG R00835; MetaNetX MNXR99907

2. 6-phosphogluconolactonase, EC 3.1.1.31
   6-phospho-D-glucono-1,5-lactone + H2O -> 6-Phospho-D-gluconate + H+  (cytosol)
   Genes: k141_1103_32 or k141_485_7 or k141_48_6 or k141_48_7 or k141_522_4
   Rhea 12556, 12557; KEGG R02035; MetaNetX MNXR102539

3. 6-phosphogluconate dehydratase, EC 4.2.1.12
   6-Phospho-D-gluconate -> 2-Dehydro-3-deoxy-D-gluconate 6-phosphate + H2O  (cytosol)
   Genes: k141_651_2 or k141_840_94
   Rhea 17277, 17278; KEGG R02036; MetaNetX MNXR97898

4. 2-dehydro-3-deoxy-phosphogluconate aldolase, EC 4.1.2.14, 4.1.2.55
   2-Dehydro-3-deoxy-D-gluconate 6-phosphate -> Glyceraldehyde 3-phosphate + Pyruvate  (cytosol)
   Genes: k141_61_298
   Rhea 17089, 17090; KEGG R05605; MetaNetX MNXR97897

5. Transaldolase, EC 2.2.1.2
   Glyceraldehyde 3-phosphate + Sedoheptulose 7-phosphate <-> D-Erythrose 4-phosphate + D-Fructose 6-phosphate  (cytosol)
   Genes: k141_1100_3 or k141_985_97
   Rhea 17053, 17054; KEGG R01827; MetaNetX MNXR104715

6. Sedoheptulose 1,7-bisphosphate D-glyceraldehyde-3-phosphate-lyase, EC 4.1.2.13
   Sedoheptulose 1,7-bisphosphate <-> Dihydroxyacetone phosphate + D-Erythrose 4-phosphate  (cytosol)
   Genes: k141_105_1 or k141_985_42
   Rhea 30167, 30168; KEGG R01829; MetaNetX MNXR99461

7. Transketolase, EC 2.2.1.1
   D-Erythrose 4-phosphate + D-Xylulose 5-phosphate <-> D-Fructose 6-phosphate + Glyceraldehyde 3-phosphate  (cytosol)
   Genes: k141_1172_351 or k141_547_10
   Rhea 27626, 27627; KEGG R01830; MetaNetX MNXR104869

8. Transketolase, EC 2.2.1.1
   Alpha-D-Ribose 5-phosphate + D-Xylulose 5-phosphate <-> Glyceraldehyde 3-phosphate + Sedoheptulose 7-phosphate  (cytosol)
   Genes: k141_1172_351 or k141_547_10
   MetaNetX MNXR104868

9. Phosphofructokinase (s7p), EC 2.7.1.11
   ATP + Sedoheptulose 7-phosphate -> ADP + H+ + Sedoheptulose 1,7-bisphosphate  (cytosol)
   Genes: k141_1323_56 or k141_1344_4 or k141_840_108 or k141_919_9
   Rhea 31443, 31444; KEGG R01843; MetaNetX MNXR102510

10. Sedoheptulose-bisphosphatase, EC 3.1.3.11, 3.1.3.37
   H2O + Sedoheptulose 1,7-bisphosphate -> Phosphate + Sedoheptulose 7-phosphate  (cytosol)
   Genes: k141_48_46
   Rhea 17461, 17462; KEGG R01845; MetaNetX MNXR104279

11. Phosphogluconate dehydrogenase, EC 1.1.1.351, 1.1.1.44
   6-Phospho-D-gluconate + Nicotinamide adenine dinucleotide phosphate -> CO2 + Nicotinamide adenine dinucleotide phosphate - reduced + D-Ribulose 5-phosphate  (cytosol)
   Genes: k141_48_8 or k141_517_4
   Rhea 10116, 10117; KEGG R01528; MetaNetX MNXR100389

12. Ribulose 5-phosphate 3-epimerase, EC 5.1.3.1
   D-Ribulose 5-phosphate <-> D-Xylulose 5-phosphate  (cytosol)
   Genes: k141_1030_2
   Rhea 13677, 13678; KEGG R01529; MetaNetX MNXR104083

13. Ribose-5-phosphate isomerase, EC 5.3.1.6
   Alpha-D-Ribose 5-phosphate <-> D-Ribulose 5-phosphate  (cytosol)
   Genes: k141_1172_350 or k141_547_9 or k141_840_174 or k141_971_10
   MetaNetX MNXR104084

14. Glucose 6 phosphate isomerase, EC 5.1.3.15, 5.3.1.9
   D-Glucose 6-phosphate <-> Beta D glucose 6 phosphate  (cytosol)
   Genes: k141_840_47
   MetaNetX MNXR99909

15. Beta-D-Glucose-6-phosphate NADP+ 1-oxoreductase, EC 1.1.1.363, 1.1.1.49
   Beta D glucose 6 phosphate + Nicotinamide adenine dinucleotide phosphate -> 6-phospho-D-glucono-1,5-lactone + H+ + Nicotinamide adenine dinucleotide phosphate - reduced  (cytosol)
   Genes: k141_486_1 or k141_48_7
   KEGG R02736; MetaNetX MNXR99903

Subsystem: Pentose phosphate pathway